EMBL GEMs Rhodopseudomonas palustris BisA53: Lysine metabolism
Organism: Rhodopseudomonas palustris BisA53
6 reactions and 4 genes.
The model file names no subsystems; reactions are grouped by the subsystem or pathway that their identifiers have in BiGG, VMH, KEGG or MetaCyc, so a group may be only a fragment of its pathway.

- L-Lysine + O2 => CO2 + H+ + H2O + 5-Aminopentanamide in the cytosol. Lysine oxygenase (EC 1.13.12.2), no gene assigned.
- H2O + 5-Aminopentanamide => 5-Aminopentanoate + Ammonia in the cytosol. APENTAMAH (EC 3.5.1.30), no gene assigned.
- 2-Oxoglutarate + 5-Aminopentanoate <=> L-Glutamate + 5-Oxopentanoate in the cytosol. 5-aminopentanoate:2-oxoglutarate aminotransferase (EC 2.6.1.48), no gene assigned.
- H2O + NAD+ + 5-Oxopentanoate => 2 H+ + NADH + Glutarate in the cytosol. Glutarate-semialdehyde:NAD+ oxidoreductase (EC 1.2.1.20), encoded by WP_011661675.1 or WP_011662369.1.
- ATP + CoA + Glutarate => ADP + Phosphate + Glutaryl-CoA in the cytosol. Glutaryl-CoA synthetase (EC 6.2.1.6), encoded by WP_011661751.1.
- FAD + H+ + Glutaryl-CoA => Crotonoyl-CoA + CO2 + FADH2 in the cytosol. Glutaryl-CoA dehydrogenase (citosol) (EC 1.3.99.7), encoded by WP_011665739.1.

Genes: WP_011661751.1, WP_011665739.1, WP_011661675.1, WP_011662369.1